Capsella_rubella_SEED_model (dengxiao01/model_contorl): Purine metabolism
Organism: Capsella rubella
46 reactions and 49 genes.
The model file names no subsystems; reactions are grouped by the subsystem or pathway that their identifiers have in BiGG, VMH, KEGG or MetaCyc, so a group may be only a fragment of its pathway.

reaction | equation | compartment | EC | gene rule | PMID
rxn00097_c0: ATP:AMP phosphotransferase | ATP + AMP + H+ <-> 2 ADP | cytosol_0 | 2.7.4.3 | Carubv10026998m or Carubv10023788m or Carubv10027003m or Carubv10026785m | -
rxn00097_d0: ATP:AMP phosphotransferase | ATP + AMP + H+ <-> 2 ADP | stroma_0 | 2.7.4.3 | Carubv10026998m or Carubv10023788m or Carubv10027003m or Carubv10026785m | -
rxn00097_m0: ATP:AMP phosphotransferase | ATP + AMP + H+ <-> 2 ADP | mitochondria_0 | 2.7.4.3 | Carubv10026998m or Carubv10023788m or Carubv10027003m or Carubv10026785m | -
rxn00097_n0: ATP:AMP phosphotransferase | ATP + AMP + H+ <-> 2 ADP | nucleus_0 | 2.7.4.3 | Carubv10026998m or Carubv10023788m or Carubv10027003m or Carubv10026785m | -
rxn00101_c0: Urea amidohydrolase | H2O + 2 H+ + Urea -> CO2 + 2 NH3 | cytosol_0 | 3.5.1.5 | Carubv10021273m | -
rxn00134_c0: ATP:adenosine 5'-phosphotransferase | ATP + Adenosine -> ADP + AMP + H+ | cytosol_0 | 2.7.1.20, 2.7.1.74 | Carubv10001331m or Carubv10014102m | -
rxn00237_c0: ATP GDP phosphotransferase | ATP + GDP <-> ADP + GTP | cytosol_0 | 2.7.4.6 | Carubv10027041m or Carubv10001740m or Carubv10005598m or Carubv10005628m or Carubv10002112m | -
rxn00237_d0: ATP GDP phosphotransferase d0 | ATP + GDP <-> ADP + GTP | stroma_0 | 2.7.4.6 | Carubv10027041m or Carubv10001740m or Carubv10005598m or Carubv10005628m or Carubv10002112m | -
rxn00237_m0: ATP GDP phosphotransferase m0 | ATP + GDP <-> ADP + GTP | mitochondria_0 | 2.7.4.6 | Carubv10027041m or Carubv10001740m or Carubv10005598m or Carubv10005628m or Carubv10002112m | -
rxn00237_n0: ATP GDP phosphotransferase n0 | ATP + GDP <-> ADP + GTP | nucleus_0 | 2.7.4.6 | Carubv10027041m or Carubv10001740m or Carubv10005598m or Carubv10005628m or Carubv10002112m | -
rxn00237_x0: ATP GDP phosphotransferase x0 | ATP + GDP <-> ADP + GTP | peroxisome_0 | 2.7.4.6 | Carubv10027041m or Carubv10001740m or Carubv10005598m or Carubv10005628m or Carubv10002112m | -
rxn00790_d0: 5 phosphoribosylamine diphosphate phospho alpha D ribosyltransferase glutamate amidating d0 | H2O + L-Glutamine + PRPP -> PPi + L-Glutamate + H+ + 5-Phosphoribosylamine | stroma_0 | 2.4.2.14 | Carubv10004483m or Carubv10015505m or Carubv10007662m | -
rxn02895_d0: 5-Phospho-D-ribosylamine:glycine ligase (ADP-forming) | ATP + Glycine + 5-Phosphoribosylamine -> ADP + Phosphate + H+ + GAR | stroma_0 | 6.3.4.13 | Carubv10008837m | -
rxn03004_d0: 10 Formyltetrahydrofolate 5 phosphoribosylglycinamide formyltransferase d0 | 10-Formyltetrahydrofolate + GAR -> H+ + Tetrahydrofolate + N-Formyl-GAR | stroma_0 | 2.1.2.2 | Carubv10010847m | -
rxn03084_d0: 5 Phosphoribosylformylglycinamide L glutamine amido ligase ADP forming d0 | H2O + ATP + L-Glutamine + N-Formyl-GAR -> ADP + Phosphate + L-Glutamate + H+ + 5'-Phosphoribosylformylglycinamidine | stroma_0 | 6.3.5.3 | Carubv10019663m or Carubv10019663m | -
rxn02937_d0: 2 Formamido N1 5 phosphoribosylacetamidine cyclo ligase ADP forming d0 | ATP + 5'-Phosphoribosylformylglycinamidine -> ADP + Phosphate + H+ + AIR | stroma_0 | 6.3.3.1 | Carubv10019201m | -
rxn02938_d0: 1-(5-Phospho-D-ribosyl)-5-amino-4-imidazolecarboxylate carboxy-lyase | H+ + 5'-Phosphoribosyl-4-carboxy-5-aminoimidazole <-> CO2 + AIR | stroma_0 | 4.1.1.21 | Carubv10022807m or Carubv10022807m | -
rxn00832_d0: IMP 1,2-hydrolase (decyclizing) | H2O + IMP <-> FAICAR | stroma_0 | 2.1.2.3, 3.5.4.10 | Carubv10025200m | -
rxn00834_c0: IMP:NAD+ oxidoreductase | H2O + NAD + IMP <-> NADH + H+ + XMP | cytosol_0 | 1.1.1.205 | Carubv10020175m or Carubv10008910m | -
rxn00917_c0: Xanthosine-5'-phosphate:L-glutamine amido-ligase (AMP-forming) | H2O + ATP + L-Glutamine + XMP -> PPi + AMP + L-Glutamate + 3 H+ + GMP | cytosol_0 | 6.3.5.2 | Carubv10020123m | -
rxn00239_c0: ATP GMP phosphotransferase | ATP + H+ + GMP <-> ADP + GDP | cytosol_0 | 2.7.4.8 | Carubv10023284m or Carubv10017419m | -
rxn00838_d0: IMP:L-aspartate ligase (GDP-forming) | GTP + L-Aspartate + IMP -> Phosphate + GDP + 2 H+ + Adenylosuccinate | stroma_0 | 6.3.4.4 | Carubv10017040m | -
rxn00800_d0: N6 1 2 dicarboxyethylAMP AMP lyase fumarate forming d0 | Adenylosuccinate <-> AMP + Fumarate | stroma_0 | 4.3.2.2 | Carubv10004589m | -
rxn03136_d0: 1 5 Phosphoribosyl 5 amino 4 N succinocarboxamide imidazole AMP lyase d0 | SAICAR <-> H+ + Fumarate + AICAR | stroma_0 | 4.3.2.2 | Carubv10004589m | -
rxn03137_d0: 10 Formyltetrahydrofolate 5 phosphoribosyl 5 amino 4 imidazolecarboxamide formyltransferase d0 | 10-Formyltetrahydrofolate + AICAR -> Tetrahydrofolate + FAICAR | stroma_0 | 2.1.2.3 | Carubv10025200m | -
rxn00839_c0: ATP dADP phosphotransferase | ATP + dADP <-> ADP + dATP | cytosol_0 | 2.7.4.6 | Carubv10027041m or Carubv10001740m or Carubv10005598m or Carubv10005628m or Carubv10002112m | -
rxn00839_d0: ATP dADP phosphotransferase d0 | ATP + dADP <-> ADP + dATP | stroma_0 | 2.7.4.6 | Carubv10027041m or Carubv10001740m or Carubv10005598m or Carubv10005628m or Carubv10002112m | -
rxn00839_m0: ATP dADP phosphotransferase m0 | ATP + dADP <-> ADP + dATP | mitochondria_0 | 2.7.4.6 | Carubv10027041m or Carubv10001740m or Carubv10005598m or Carubv10005628m or Carubv10002112m | -
rxn00839_n0: ATP dADP phosphotransferase n0 | ATP + dADP <-> ADP + dATP | nucleus_0 | 2.7.4.6 | Carubv10027041m or Carubv10001740m or Carubv10005598m or Carubv10005628m or Carubv10002112m | -
rxn00839_x0: ATP dADP phosphotransferase x0 | ATP + dADP <-> ADP + dATP | peroxisome_0 | 2.7.4.6 | Carubv10027041m or Carubv10001740m or Carubv10005598m or Carubv10005628m or Carubv10002112m | -
rxn01353_c0: ATP dGDP phosphotransferase | ATP + dGDP <-> ADP + dGTP | cytosol_0 | 2.7.4.6 | Carubv10027041m or Carubv10001740m or Carubv10005598m or Carubv10005628m or Carubv10002112m | -
rxn01353_d0: ATP dGDP phosphotransferase d0 | ATP + dGDP <-> ADP + dGTP | stroma_0 | 2.7.4.6 | Carubv10027041m or Carubv10001740m or Carubv10005598m or Carubv10005628m or Carubv10002112m | -
rxn01353_m0: ATP dGDP phosphotransferase m0 | ATP + dGDP <-> ADP + dGTP | mitochondria_0 | 2.7.4.6 | Carubv10027041m or Carubv10001740m or Carubv10005598m or Carubv10005628m or Carubv10002112m | -
rxn01353_n0: ATP dGDP phosphotransferase n0 | ATP + dGDP <-> ADP + dGTP | nucleus_0 | 2.7.4.6 | Carubv10027041m or Carubv10001740m or Carubv10005598m or Carubv10005628m or Carubv10002112m | -
rxn01353_x0: ATP dGDP phosphotransferase x0 | ATP + dGDP <-> ADP + dGTP | peroxisome_0 | 2.7.4.6 | Carubv10027041m or Carubv10001740m or Carubv10005598m or Carubv10005628m or Carubv10002112m | -
rxn03084_m0: 5 Phosphoribosylformylglycinamide L glutamine amido ligase ADP forming m0 | H2O + ATP + L-Glutamine + N-Formyl-GAR -> ADP + Phosphate + L-Glutamate + H+ + 5'-Phosphoribosylformylglycinamidine | mitochondria_0 | 6.3.5.3 | Carubv10019663m or Carubv10019663m | -
rxn03147_d0: 1 5 Phosphoribosyl 5 amino 4 carboxyimidazole L aspartate ligase ADP forming d0 | ATP + L-Aspartate + 5'-Phosphoribosyl-4-carboxy-5-aminoimidazole -> ADP + Phosphate + H+ + SAICAR | stroma_0 | 6.3.2.6 | Carubv10015268m or Carubv10003942m or Carubv10003945m or Carubv10003935m or Carubv10003936m or Carubv10015092m or Carubv10003944m or Carubv10015392m or Carubv10003943m | -
rxn15229_c0: Guanosine ribohydrolase | H2O + Guanosine <-> Guanine + beta-D-Ribofuranose | cytosol_0 | 3.2.2.1 | unknown gene | -
rxn00915_c0: GMP diphosphate 5 phospho alpha D ribosyltransferase | PRPP + Guanine -> PPi + H+ + GMP | cytosol_0 | 2.4.2.22, 2.4.2.7, 2.4.2.8 | Carubv10020950m | -
rxn37585_c0: N ribosyladenine ribohydrolase | H2O + Adenosine <-> Adenine + beta-D-Ribofuranose | cytosol_0 | 3.2.2.1, 3.2.2.7 | Carubv10000179m or Carubv10003350m or Carubv10023574m | -
rxn00139_c0: AMP diphosphate phospho D ribosyltransferase | PRPP + Adenine -> PPi + AMP + H+ | cytosol_0 | 2.4.2.7, 2.4.2.8 | Carubv10005836m or Carubv10010115m | -
rxn27259_c0: sulfate adenylyltransferase | ATP + Sulfate -> PPi + APS | cytosol_0 | 2.7.7.4 | Carubv10013627m or Carubv10009002m or Carubv10026314m or Carubv10004761m | -
rxn00361_c0: ATP:adenylylsulfate 3'-phosphotransferase | ATP + APS -> ADP + 3-phosphoadenylylsulfate + H+ | cytosol_0 | 2.7.1.25 | Carubv10006314m or Carubv10014222m | -
rxn27259_d0: sulfate adenylyltransferase d0 | ATP + Sulfate -> PPi + APS | stroma_0 | 2.7.7.4 | Carubv10013627m or Carubv10009002m or Carubv10026314m or Carubv10004761m | -
rxn00361_d0: ATP:adenylylsulfate 3'-phosphotransferase | ATP + APS -> ADP + 3-phosphoadenylylsulfate + H+ | stroma_0 | 2.7.1.25 | Carubv10006314m or Carubv10014222m | -
rxn27259_n0: sulfate adenylyltransferase n0 | ATP + Sulfate -> PPi + APS | nucleus_0 | 2.7.7.4 | Carubv10013627m or Carubv10009002m or Carubv10026314m or Carubv10004761m | -

Genes: Carubv10026998m, Carubv10023788m, Carubv10027003m, Carubv10026785m, Carubv10021273m, Carubv10001331m, Carubv10014102m, Carubv10005836m, Carubv10010115m, Carubv10027041m, Carubv10001740m, Carubv10005598m, Carubv10005628m, Carubv10002112m, Carubv10023284m, Carubv10017419m, Carubv10006314m, Carubv10014222m, Carubv10004483m, Carubv10015505m, Carubv10007662m, Carubv10004589m, Carubv10025200m, Carubv10020175m, Carubv10008910m, Carubv10017040m, Carubv10020950m, Carubv10020123m, Carubv10008837m, Carubv10019201m, Carubv10022807m, Carubv10010847m, Carubv10019663m, Carubv10015268m, Carubv10003942m, Carubv10003945m, Carubv10003935m, Carubv10003936m, Carubv10015092m, Carubv10003944m, Carubv10015392m, Carubv10003943m, Carubv10013627m, Carubv10009002m, Carubv10026314m, Carubv10004761m, Carubv10000179m, Carubv10003350m, Carubv10023574m